One subsystem of modelDecompSCT_new2 (opencobra/COBRA.papers), a genome-scale metabolic model of Homo sapiens: 12 reactions and 3 genes.

1. Previtamin D3 Formation
   Cholesta-5,7-Dien-3Beta-Ol ⇌ Previtamin D3

2. Tachysterol 3 Formation
   Previtamin D3 ⇌ Tachysterol 3

3. Vitamin D3 Formation
   Previtamin D3 ⇌ Calciol

4. Vitamin D-25-Hydroxylase (D3), EC 1.14.13.159
   Oxygen + H+ + NADPH + Calciol → H2O + NADP+ + Calcidiol
   Genes: CYP27A1

5. 24R-Vitamin D-25-Hydroxylase (D3), EC 1.14.13.126
   Oxygen + H+ + NADPH + Calcidiol → H2O + NADP+ + (24R)-24,25-Dihydroxycalciol
   Genes: CYP24A1

6. 1-Alpha-Vitamin D-25-Hydroxylase (D3)
   Oxygen + H+ + NADPH + Calcidiol → H2O + NADP+ + Calcitriol
   Genes: CYP27B1

7. Vitamin D-25-Hydroxylase (D2)
   Oxygen + H+ + NADPH + Vitamin D2 → H2O + NADP+ + 25-Hydroxyvitamin D2
   Genes: CYP27A1

8. 24R-Vitamin D-25-Hydroxylase (D2)
   Oxygen + H+ + NADPH + 25-Hydroxyvitamin D2 → H2O + 24R,25-Dihyoxyvitamin D2 + NADP+
   Genes: CYP24A1

9. 1-Alpha-Vitamin D-24, 25-Hydroxylase (D2)
   Oxygen + 24R,25-Dihyoxyvitamin D2 + H+ + NADPH → H2O + 1-Alpha,24R,25-Trihydroxyvitamin D2 + NADP+

10. 1-Alpha-Vitamin D-25-Hydroxylase (D2)
   Oxygen + H+ + NADPH + 25-Hydroxyvitamin D2 → H2O + NADP+ + 1-Alpha,25-Dihydroxyvitamin D2
   Genes: CYP27B1

11. 1-Alpha, 24R, 25-Vitamin D-Hydroxylase (D2)
   Oxygen + H+ + NADPH + 1-Alpha,25-Dihydroxyvitamin D2 → H2O + 1-Alpha,24R,25-Trihydroxyvitamin D2 + NADP+

12. HMR 2114
   Cholesta-5,7-Dien-3Beta-Ol → Calciol

Genes: CYP24A1, CYP27B1, CYP27A1

Subsystem: Vitamin D metabolism